Terpenoid backbone biosynthesis in Staphylococcus aureus LAC
Subsystem of 867914.5 (emmamglass/PATHGENN), a genome-scale metabolic model of Staphylococcus aureus LAC. It holds 12 reactions and 11 genes.
The model file names no subsystems; reactions are grouped by the subsystem or pathway that their identifiers have in BiGG, VMH, KEGG or MetaCyc, so a group may be only a fragment of its pathway.
Gene identifiers with a prefix, such as sth:STH1670, appear to be sequence matches in KEGG and can belong to other species.

- 1-Hydroxy-2-methyl-2-butenyl 4-diphosphate + NADH + H+ -> DMAPP + H2O + NAD in the cytosol. (E)-4-hydroxy-3-methylbut-2-en-1-yl diphosphate reductase (EC 1.17.1.2), encoded by sth:STH1670 or piv:NCTC13079_00754.
- Isopentenyldiphosphate <-> DMAPP in the cytosol. Isopentenylpyrophosphate Isomerase (EC 5.3.3.2), encoded by sac:SACOL2341.
- Isopentenyldiphosphate + DMAPP -> PPi + H+ + Geranyldiphosphate in the cytosol. (2E,6E)-farnesyl diphosphate synthetase (EC 2.5.1.1), encoded by sac:SACOL1566.
- Geranyldiphosphate + Isopentenyldiphosphate -> PPi + H+ + Farnesyldiphosphate in the cytosol. (2E,6E)-farnesyl diphosphate synthase (EC 2.5.1.10), encoded by sac:SACOL1566.
- Farnesyldiphosphate + 4 Isopentenyldiphosphate -> all-trans-Heptaprenyl diphosphate + 4 PPi + 4 H+ in the cytosol. Heppp Synthase (EC 2.5.1.30), encoded by sje:AAV35_14170 or sau:SA1302.
- Isopentenyldiphosphate + Farnesyldiphosphate -> PPi + H+ + Geranylgeranyl diphosphate in the cytosol. Trans,Trans-Farnesyl-Diphosphate:Isopentenyl-Diphosphate Farnesyltranstransferase (EC 2.5.1.29), encoded by sac:SACOL1566.
- NADPH + H+ + 1-Hydroxy-2-methyl-2-butenyl 4-diphosphate -> H2O + NADP + Isopentenyldiphosphate in the cytosol. (E)-4-hydroxy-3-methylbut-2-en-1-yl diphosphate reductase (EC 1.17.1.2), encoded by sth:STH1670 or piv:NCTC13079_00754.
- 7 Isopentenyldiphosphate + trans,trans,cis-Geranylgeranyl diphosphate -> Bactoprenyl diphosphate + 7 PPi + 7 H+ in the cytosol. Di-Trans,Poly-Cis-Decaprenyl-Diphosphate:Isopentenyl-Diphosphate (EC 2.5.1.31), encoded by sam:MW1143.
- 4--cytidine5-diphospho-2-C-methyl-D-erythritol + ATP <-> 2-phospho-4--cytidine5-diphospho-2-C-methyl-D-erythritol + ADP + H+ in the cytosol. Cdp-Me Kinase (EC 2.7.1.148), encoded by sau:SA0453.
- Mevalonic acid + 2 NAD + CoA <-> HMG-CoA + 2 NADH + 2 H+ in the cytosol. Hydroxymethylglutaryl-Coa Reductase (EC 1.1.1.88), encoded by sac:SACOL2560.
- 5-phosphomevalonate + ATP + H+ <-> ADP + 5-diphosphomevalonate in the cytosol. Atp:(R)-5-Phosphomevalonate Phosphotransferase (EC 2.7.4.2), encoded by sax:USA300HOU_0585.
- 5-diphosphomevalonate + ATP -> Isopentenyldiphosphate + ADP + Phosphate + CO2 in the cytosol. Atp:(R)-5-Diphosphomevalonate Carboxy-Lyase (Adding Atp; Isopentenyl-Diphosphate-Forming) (EC 4.1.1.33), encoded by sam:MW0546.